refData_noConstraints (opencobra/cobratoolbox): Transport, extracellular (part 2 of 11)
Organism: Homo sapiens
1550 reactions and 255 genes.

- Bicarbonate [cytosol] + Reduced glutathione [cytosol] + taurolithocholate [extracellular space] <-> Bicarbonate [extracellular space] + Reduced glutathione [extracellular space] + taurolithocholate [cytosol]. Resistance-Nodulation-Cell Division (RND) TCDB:2.A.60.1.14, encoded by SLCO1A2. PMID 11076394, 11076396, 14579113.
- Bicarbonate [cytosol] + Reduced glutathione [cytosol] + glycolithocholate [extracellular space] <-> Bicarbonate [extracellular space] + Reduced glutathione [extracellular space] + glycolithocholate [cytosol]. Resistance-Nodulation-Cell Division (RND) TCDB:2.A.60.1.14, encoded by SLCO1A2. PMID 11076394, 11076396, 14579113.
- Bicarbonate [cytosol] + Reduced glutathione [cytosol] + sulfoglycolithocholate(2-) [extracellular space] <-> Bicarbonate [extracellular space] + Reduced glutathione [extracellular space] + sulfoglycolithocholate(2-) [cytosol]. Resistance-Nodulation-Cell Division (RND) TCDB:2.A.60.1.14, encoded by SLCO1A2. PMID 11076394, 11076396, 14579113.
- Bicarbonate [cytosol] + Reduced glutathione [cytosol] + 2-[(4R)-4-[(1S,2S,5R,7R,10R,11S,14R,15R)-2,15-dimethyl-5-(sulfonatooxy)tetracyclo[8.7.0.0^{2,7}.0^{11,15}]heptadecan-14-yl]pentanamido]ethane-1-sulfonate [extracellular space] <-> Bicarbonate [extracellular space] + Reduced glutathione [extracellular space] + 2-[(4R)-4-[(1S,2S,5R,7R,10R,11S,14R,15R)-2,15-dimethyl-5-(sulfonatooxy)tetracyclo[8.7.0.0^{2,7}.0^{11,15}]heptadecan-14-yl]pentanamido]ethane-1-sulfonate [cytosol]. Resistance-Nodulation-Cell Division (RND) TCDB:2.A.60.1.14, encoded by SLCO1A2. PMID 11076394, 11076396, 14579113.
- Bicarbonate [cytosol] + Reduced glutathione [cytosol] + L-thyroxine [extracellular space] <-> Bicarbonate [extracellular space] + Reduced glutathione [extracellular space] + L-thyroxine [cytosol]. Resistance-Nodulation-Cell Division (RND) TCDB:2.A.60.1.14, encoded by SLCO1A2. PMID 11076394, 11076396, 14579113.
- Bicarbonate [cytosol] + Reduced glutathione [cytosol] + 3,3',5-triiodo-L-thyronine [extracellular space] <-> Bicarbonate [extracellular space] + Reduced glutathione [extracellular space] + 3,3',5-triiodo-L-thyronine [cytosol]. Resistance-Nodulation-Cell Division (RND) TCDB:2.A.60.1.14, encoded by SLCO1A2. PMID 11076394, 11076396, 14579113.
- Bicarbonate [cytosol] + Reduced glutathione [cytosol] + reverse-triiodthyronine [extracellular space] <-> Bicarbonate [extracellular space] + Reduced glutathione [extracellular space] + reverse-triiodthyronine [cytosol]. Resistance-Nodulation-Cell Division (RND) TCDB:2.A.60.1.14, encoded by SLCO1A2. PMID 11076394, 11076396, 14579113.
- reverse-triiodthyronine [extracellular space] <-> reverse-triiodthyronine [cytosol]. Organic anion transporter 5 Utilized transport, encoded by SLC22A10. PMID 11023036, 12739169, 12856180, 12883891, 1554704, 18021224, 4553030, 793184, 8725559, 8781017.
- Bicarbonate [cytosol] + Reduced glutathione [cytosol] + prostaglandin E2(1-) [extracellular space] <-> Bicarbonate [extracellular space] + prostaglandin E2(1-) [cytosol] + Reduced glutathione [extracellular space]. Resistance-Nodulation-Cell Division (RND) TCDB:2.A.60.1.14, encoded by SLCO1A2. PMID 11076394, 11076396, 14579113.
- Bicarbonate [cytosol] + Reduced glutathione [cytosol] + leukotriene C4(2-) [extracellular space] <-> Bicarbonate [extracellular space] + Reduced glutathione [extracellular space] + leukotriene C4(2-) [cytosol]. Resistance-Nodulation-Cell Division (RND) TCDB:2.A.60.1.5, encoded by SLCO1B1. PMID 11076394, 11076396, 14579113.
- Bicarbonate [cytosol] + Reduced glutathione [cytosol] + thromboxane-b2 [extracellular space] <-> Bicarbonate [extracellular space] + Reduced glutathione [extracellular space] + thromboxane-b2 [cytosol]. Resistance-Nodulation-Cell Division (RND) TCDB:2.A.60.1.5, encoded by SLCO1B1. PMID 11076394, 11076396, 14579113.
- thromboxane-b2 [extracellular space] <-> thromboxane-b2 [cytosol]. Organic anion transporter 5 Utilized transport, encoded by SLC22A10. PMID 11023036, 12739169, 12856180, 12883891, 1554704, 18021224, 4553030, 793184, 8725559, 8781017.
- Bicarbonate [cytosol] + Reduced glutathione [cytosol] + leukotriene E4(1-) [extracellular space] <-> Bicarbonate [extracellular space] + Reduced glutathione [extracellular space] + leukotriene E4(1-) [cytosol]. Resistance-Nodulation-Cell Division (RND) TCDB:2.A.60.1.5, encoded by SLCO1B1. PMID 11076394, 11076396, 14579113.
- Bicarbonate [cytosol] + Reduced glutathione [cytosol] + histamium [extracellular space] <-> Bicarbonate [extracellular space] + Reduced glutathione [extracellular space] + histamium [cytosol]. Resistance-Nodulation-Cell Division (RND) TCDB:2.A.60.1.14, encoded by SLCO1A2. PMID 14579113.
- Bicarbonate [cytosol] + Reduced glutathione [cytosol] + Norepinephrine [extracellular space] <-> Bicarbonate [extracellular space] + Norepinephrine [cytosol] + Reduced glutathione [extracellular space]. Resistance-Nodulation-Cell Division (RND) TCDB:2.A.60.1.14, encoded by SLCO1A2. PMID 14579113.
- Bicarbonate [cytosol] + Reduced glutathione [cytosol] + serotonin(1+) [extracellular space] <-> Bicarbonate [extracellular space] + serotonin(1+) [cytosol] + Reduced glutathione [extracellular space]. Resistance-Nodulation-Cell Division (RND) TCDB:2.A.60.1.14, encoded by SLCO1A2. PMID 14579113.
- Bicarbonate [cytosol] + acetylcholine [extracellular space] + Reduced glutathione [cytosol] <-> Bicarbonate [extracellular space] + acetylcholine [cytosol] + Reduced glutathione [extracellular space]. Resistance-Nodulation-Cell Division (RND) TCDB:2.A.60.1.14, encoded by SLCO1A2. PMID 14579113.
- H2O [cytosol] + ATP [cytosol] + acetylcholine [cytosol] -> ADP [cytosol] + H+ [cytosol] + phosphate [cytosol] + acetylcholine [extracellular space]. Acetylcholine secretion via secretory vesicle (ATP driven), encoded by SLC18A3. PMID 12827358, 15383652. SAB This reaction represents the ATP driven secretion of ach from the cell.  It leaves out the vesicle because that is not a compartment.  ATP:H ratio is assumed as 1:3 for vacuolar ATPase and substrate:h ratio is 1:2.  This gives a 3:2 ratio for substrate:ATP
- acetylcholine [extracellular space] <-> acetylcholine [cytosol]. Major Facilitator(MFS) TCDB:2.A.1.19.1, encoded by SLC22A1. PMID 12883891.
- Bicarbonate [extracellular space] + acetylcholine [cytosol] + glutathionyl-leuc4 [extracellular space] -> Bicarbonate [cytosol] + acetylcholine [extracellular space] + glutathionyl-leuc4 [cytosol]. Resistance-Nodulation-Cell Division (RND) TCDB:2.A.60.1.14, encoded by SLCO1A2. PMID 14579113. Closed in the default model.
- Bicarbonate [cytosol] + taurocholate [extracellular space] + glutathionyl-leuc4 [cytosol] -> Bicarbonate [extracellular space] + taurocholate [cytosol] + glutathionyl-leuc4 [extracellular space]. Resistance-Nodulation-Cell Division (RND) TCDB:2.A.60.1.14, encoded by SLCO1A2. PMID 11076394, 11076396, 14579113. Closed in the default model.
- Bicarbonate [extracellular space] + dopaminium(1+) [cytosol] + glutathionyl-leuc4 [extracellular space] -> Bicarbonate [cytosol] + dopaminium(1+) [extracellular space] + glutathionyl-leuc4 [cytosol]. Resistance-Nodulation-Cell Division (RND) TCDB:2.A.60.1.14, encoded by SLCO1A2. PMID 14579113. Closed in the default model.
- Bicarbonate [cytosol] + taurochenodeoxycholate [extracellular space] + glutathionyl-leuc4 [cytosol] -> Bicarbonate [extracellular space] + taurochenodeoxycholate [cytosol] + glutathionyl-leuc4 [extracellular space]. Resistance-Nodulation-Cell Division (RND) TCDB:2.A.60.1.14, encoded by SLCO1A2. PMID 11076394, 11076396, 14579113. Closed in the default model.
- Bicarbonate [cytosol] + 17beta-estradiol 3-glucosiduronic acid [extracellular space] <-> Bicarbonate [extracellular space] + 17beta-estradiol 3-glucosiduronic acid [cytosol]. estradiol glucuronide transport via bicarbonate countertransport, encoded by (SLCO1B3) or (SLCO4A1) or (SLCO1B1) or (SLCO1A2) or (SLCO1C1). PMID 12507753, 9007731, 9334206.
- H2O [cytosol] + ATP [cytosol] + 17beta-estradiol 3-glucosiduronic acid [cytosol] -> ADP [cytosol] + H+ [cytosol] + phosphate [cytosol] + 17beta-estradiol 3-glucosiduronic acid [extracellular space]. 17-beta-D-glucuronide transport (ATP-dependent), encoded by ABCC4. PMID 11447229, 12637526, 12835412.
- Bicarbonate [cytosol] + estrone 3-sulfate(1-) [extracellular space] <-> Bicarbonate [extracellular space] + estrone 3-sulfate(1-) [cytosol]. estrone 3-sulfate transport via bicarbonate countertransport, encoded by (SLCO2B1) or (SLCO1B1) or (SLCO1C1) or (SLCO1A2) or (SLCO3A1) or (SLCO4A1) or (SLCO1B3). PMID 12507753, 9007731, 9334206.
- estrone 3-sulfate(1-) [extracellular space] <-> estrone 3-sulfate(1-) [cytosol]. Organic anion transporter 5 Utilized transport, encoded by SLC22A10. PMID 11023036, 12739169, 12856180, 12883891, 1554704, 18021224, 4553030, 793184, 8725559, 8781017.
- Bicarbonate [extracellular space] + Chloride [cytosol] <-> Bicarbonate [cytosol] + Chloride [extracellular space]. bicarbonate transport (Cl-/HCO3- exchange), encoded by (SLC4A2) or (SLC4A9) or (SLC4A1) or (SLC4A3) or (SLC4A3). PMID 11302728, 12027221, 14722772.
- Chloride [extracellular space] + 2 Formate [cytosol] -> Chloride [cytosol] + 2 Formate [extracellular space]. chloride transport via formate countertransport, encoded by SLC26A4. PMID 12759755.
- 2 Sodium [extracellular space] + Glycine [extracellular space] + Chloride [extracellular space] <-> 2 Sodium [cytosol] + Glycine [cytosol] + Chloride [cytosol]. glycine reversible transport via sodium and chloride symport (2:1:1), encoded by (SLC6A9) or (SLC6A9). PMID 12719981.
- Ammonium [extracellular space] + Chloride [extracellular space] <-> Ammonium [cytosol] + Chloride [cytosol]. K+-Cl- cotransporter (NH4+), encoded by (SLC12A4) or (SLC12A7) or (SLC12A6). PMID 10187864, 10347194, 10600773, 121106695, 12657561, 8663127.
- potassium [extracellular space] + Chloride [extracellular space] <-> potassium [cytosol] + Chloride [cytosol]. K+-Cl- cotransport, encoded by (SLC12A7) or (SLC12A5) or (SLC12A6) or (SLC12A4). PMID 10187864, 10347194, 10600773, 121106695, 12657561, 12739168, 8663127.
- H+ [cytosol] + Bicarbonate [extracellular space] + Sodium [extracellular space] + Chloride [cytosol] <-> H+ [extracellular space] + Bicarbonate [cytosol] + Sodium [cytosol] + Chloride [extracellular space]. bicarbonate transport (HCl/NaHCO3 exchange), encoded by (SLC4A8) or (SLC4A10). PMID 14722772.
- Bicarbonate [cytosol] + 2 Chloride [extracellular space] -> Bicarbonate [extracellular space] + 2 Chloride [cytosol]. chloride transport via bicarbonate countertransport (2:1), encoded by (SLC26A6) or (SLC26A6) or (SLC26A6). PMID 12759755.
- Sodium [extracellular space] + Ammonium [extracellular space] + 2 Chloride [extracellular space] <-> Ammonium [cytosol] + Sodium [cytosol] + 2 Chloride [cytosol]. Na+-K+-Cl- cotransport (NH4+), encoded by (SLC12A1) or (SLC12A2). PMID 10617769, 12657561, 12739168, 7629105, 8640224.
- Sodium [extracellular space] + potassium [extracellular space] + 2 Chloride [extracellular space] <-> Sodium [cytosol] + potassium [cytosol] + 2 Chloride [cytosol]. Na+-K+-Cl- cotransport, encoded by (SLC12A1) or (SLC12A2). PMID 10617769, 12657561, 12739168, 7629105, 8640224.
- Chloride [cytosol] + 2 sulfate [extracellular space] -> Chloride [extracellular space] + 2 sulfate [cytosol]. sulfate transport via chloride countertransport (2:1), encoded by (SLC26A6) or (SLC26A6) or (SLC26A6). PMID 12759755.
- Chloride [extracellular space] + 2 iodide [cytosol] -> Chloride [cytosol] + 2 iodide [extracellular space]. chloride transport via iodide countertransport, encoded by SLC26A4. PMID 12759755.
- Chloride [extracellular space] <-> Chloride [cytosol]. Major Facilitator(MFS) TCDB:2.A.1.14.6, encoded by SLC17A1. PMID 12811560.
- 3 Sodium [extracellular space] + Glycine [extracellular space] + Chloride [extracellular space] <-> 3 Sodium [cytosol] + Glycine [cytosol] + Chloride [cytosol]. glycine reversible transport via sodium and chloride symport (3:1:1), encoded by SLC6A5. PMID 12719981.
- D-alanine [extracellular space] + Glycine [cytosol] <-> D-alanine [cytosol] + Glycine [extracellular space]. D-alanine/glycine reversible exchange, encoded by (SLC7A10) and (SLC3A2). PMID 10734121, 10863037, 14770310.
- D-alanine [extracellular space] + L-glutamine [cytosol] <-> D-alanine [cytosol] + L-glutamine [extracellular space]. L-alanine/glutamine reversible exchange, encoded by (SLC7A10) and (SLC3A2). PMID 10734121, 10863037, 14770310.
- H+ [extracellular space] + D-alanine [extracellular space] <-> H+ [cytosol] + D-alanine [cytosol]. D-alanine transport via proton symport, encoded by SLC36A1. PMID 11390972, 11959859.
- D-alanine [cytosol] -> D-alanine [extracellular space]. exit of D-alanine from the enterocytes, no gene assigned. no specific transporter for exit of D-alanine could be found, so diffusion mechanism is assumed.
- L-alanine [extracellular space] + L-glutamine [cytosol] <-> L-alanine [cytosol] + L-glutamine [extracellular space]. L-alanine/glutamine reversible exchange, encoded by (SLC3A2) and (SLC7A10). PMID 10734121, 10863037, 14770310.
- L-alanine [extracellular space] + Glycine [cytosol] <-> L-alanine [cytosol] + Glycine [extracellular space]. L-alanine/glycine reversible exchange, encoded by (SLC7A10) and (SLC3A2). PMID 10734121, 10863037, 14770310.
- H+ [extracellular space] + L-alanine [extracellular space] <-> H+ [cytosol] + L-alanine [cytosol]. L-alanine reversible transport via proton symport, encoded by SLC36A2 or SLC36A1. PMID 11390972, 11959859.
- H+ [cytosol] + 2 Sodium [extracellular space] + L-alanine [extracellular space] <-> H+ [extracellular space] + 2 Sodium [cytosol] + L-alanine [cytosol]. Alanine transport (Na, H coupled), encoded by (SLC38A5) or (SLC38A3). PMID 10823827, 12845534. SAB based om PMID 10823827
- Sodium [extracellular space] + L-alanine [cytosol] + L-asparagine [extracellular space] -> Sodium [cytosol] + L-alanine [extracellular space] + L-asparagine [cytosol]. L-alanine/L-asparagine Na-dependent exchange (Asn-L in), encoded by SLC1A5. PMID 14530974. SAB  see Kanai and Hediger 2004 (2003), PMID 14530974
- Sodium [extracellular space] + L-alanine [extracellular space] + L-asparagine [cytosol] -> Sodium [cytosol] + L-alanine [cytosol] + L-asparagine [extracellular space]. L-alanine/L-asparagine Na-dependent exchange (Ala-L in), encoded by SLC1A5. PMID 14530974. SAB  see Kanai and Hediger 2004 (2003), PMID 14530974
- Sodium [extracellular space] + L-alanine [cytosol] + L-cysteine [extracellular space] -> Sodium [cytosol] + L-alanine [extracellular space] + L-cysteine [cytosol]. L-alanine/L-cysteine Na-dependent exchange (Cys-L in), encoded by (SLC1A4) or (SLC1A5). PMID 14530974. SAB  see Kanai and Hediger 2004 (2003), PMID 14530974
- Sodium [extracellular space] + L-alanine [extracellular space] + L-cysteine [cytosol] -> Sodium [cytosol] + L-alanine [cytosol] + L-cysteine [extracellular space]. L-alanine/L-cysteine Na-dependent exchange (Ala-L in), encoded by (SLC1A4) or (SLC1A5). PMID 14530974. SAB  see Kanai and Hediger 2004 (2003), PMID 14530974
- Sodium [extracellular space] + L-alanine [cytosol] + L-glutamine [extracellular space] -> Sodium [cytosol] + L-alanine [extracellular space] + L-glutamine [cytosol]. L-alanine/L-glutamine Na-dependent exchange (Gln-L in), encoded by SLC1A5. PMID 14530974. SAB  see Kanai and Hediger 2004 (2003), PMID 14530974
- Sodium [extracellular space] + L-alanine [extracellular space] + L-glutamine [cytosol] -> Sodium [cytosol] + L-alanine [cytosol] + L-glutamine [extracellular space]. L-alanine/L-glutamine Na-dependent exchange (Ala-L in), encoded by SLC1A5. PMID 14530974. SAB  see Kanai and Hediger 2004 (2003), PMID 14530974
- Sodium [extracellular space] + L-alanine [cytosol] + L-serine [extracellular space] -> Sodium [cytosol] + L-alanine [extracellular space] + L-serine [cytosol]. L-alanine/L-serine Na-dependent exchange (Ser-L in), encoded by (SLC1A4) or (SLC1A5). PMID 14530974. SAB  see Kanai and Hediger 2004 (2003), PMID 14530974
- Sodium [extracellular space] + L-alanine [extracellular space] + L-serine [cytosol] -> Sodium [cytosol] + L-alanine [cytosol] + L-serine [extracellular space]. L-alanine/L-serine Na-dependent exchange (Ala-L in), encoded by (SLC1A4) or (SLC1A5). PMID 14530974. SAB  see Kanai and Hediger 2004 (2003), PMID 14530974
- Sodium [extracellular space] + L-alanine [cytosol] + L-threonine [extracellular space] -> Sodium [cytosol] + L-alanine [extracellular space] + L-threonine [cytosol]. L-alanine/L-threonine Na-dependent exchange (Thr-L in), encoded by (SLC1A4) or (SLC1A5). PMID 14530974. SAB  see Kanai and Hediger 2004 (2003), PMID 14530974
- Sodium [extracellular space] + L-alanine [extracellular space] -> Sodium [cytosol] + L-alanine [cytosol]. Alanine-Sodium symporter, encoded by (SLC38A2) or (SLC7A2) or (SLC6A14) or (SLC7A1) or (SLC38A1) or (SLC38A4) or (SLC7A3) or ((SLC6A19) and (CLTRN or ACE2)). PMID 10747860, 10891391, 10930503, 11325958, 11342143, 11414754, 11591158, 11891586, 12049641, 1348489, 14770310, 7534987, 8954799. tv Mendz pg. 201 Reversibility is unclear.
- L-alanine [extracellular space] + L-serine [cytosol] <-> L-alanine [cytosol] + L-serine [extracellular space]. Amino Acid-Polyamine-Organocation (APC) TCDB:2.A.3.8.1, encoded by SLC7A5. PMID 14770309, 14770310.
- L-alanine [extracellular space] + L-methionine [cytosol] <-> L-alanine [cytosol] + L-methionine [extracellular space]. Amino Acid-Polyamine-Organocation (APC) TCDB:2.A.3.8.1, encoded by SLC7A5. PMID 14770309, 14770310.
- L-alanine [extracellular space] + L-tryptophan [cytosol] <-> L-alanine [cytosol] + L-tryptophan [extracellular space]. Amino Acid-Polyamine-Organocation (APC) TCDB:2.A.3.8.1, encoded by SLC7A5. PMID 14770309, 14770310.
- L-alanine [extracellular space] + L-phenylalanine [cytosol] <-> L-alanine [cytosol] + L-phenylalanine [extracellular space]. Amino Acid-Polyamine-Organocation (APC) TCDB:2.A.3.8.1, encoded by SLC7A5. PMID 14770309, 14770310.
- L-alanine [extracellular space] + L-tyrosine [cytosol] <-> L-alanine [cytosol] + L-tyrosine [extracellular space]. Amino Acid-Polyamine-Organocation (APC) TCDB:2.A.3.8.1, encoded by SLC7A5. PMID 14770309, 14770310.
- L-alanine [extracellular space] + L-cysteine [cytosol] <-> L-alanine [cytosol] + L-cysteine [extracellular space]. Amino Acid-Polyamine-Organocation (APC) TCDB:2.A.3.8.1, encoded by SLC7A5. PMID 14770309, 14770310.
- L-alanine [extracellular space] + L-leucine [cytosol] <-> L-alanine [cytosol] + L-leucine [extracellular space]. Amino Acid-Polyamine-Organocation (APC) TCDB:2.A.3.8.1, encoded by SLC7A5. PMID 14770309, 14770310.
- L-alanine [extracellular space] + L-proline [cytosol] <-> L-alanine [cytosol] + L-proline [extracellular space]. Amino Acid-Polyamine-Organocation (APC) TCDB:2.A.3.8.1, encoded by SLC7A5. PMID 14770309, 14770310.
- L-alanine [extracellular space] + L-asparagine [cytosol] <-> L-alanine [cytosol] + L-asparagine [extracellular space]. Amino Acid-Polyamine-Organocation (APC) TCDB:2.A.3.8.1, encoded by SLC7A5. PMID 14770309, 14770310.
- L-alanine [extracellular space] + L-valine [cytosol] <-> L-alanine [cytosol] + L-valine [extracellular space]. Amino Acid-Polyamine-Organocation (APC) TCDB:2.A.3.8.1, encoded by SLC7A5. PMID 14770309, 14770310.
- L-alanine [extracellular space] + L-threonine [cytosol] <-> L-alanine [cytosol] + L-threonine [extracellular space]. Amino Acid-Polyamine-Organocation (APC) TCDB:2.A.3.8.1, encoded by SLC7A5. PMID 14770309, 14770310.
- L-alanine [extracellular space] + L-homoserine [cytosol] <-> L-alanine [cytosol] + L-homoserine [extracellular space]. Amino Acid-Polyamine-Organocation (APC) TCDB:2.A.3.8.1, encoded by SLC7A5. PMID 14770309, 14770310.
- L-alanine [extracellular space] + L-isoleucine [cytosol] <-> L-alanine [cytosol] + L-isoleucine [extracellular space]. Amino Acid-Polyamine-Organocation (APC) TCDB:2.A.3.8.1, encoded by SLC7A5. PMID 14770309, 14770310.
- Sodium [extracellular space] + L-alanine [cytosol] + Glycine [extracellular space] -> Sodium [cytosol] + L-alanine [extracellular space] + Glycine [cytosol]. Y+LAT2 Utilized transport, encoded by SLC7A6. PMID 14770309, 14770310.
- Sodium [extracellular space] + L-alanine [extracellular space] + L-threonine [cytosol] -> Sodium [cytosol] + L-alanine [cytosol] + L-threonine [extracellular space]. L-alanine/L-threonine Na-dependent exchange (Ala-L in), encoded by (SLC1A4) or (SLC1A5). PMID 14530974. SAB  see Kanai and Hediger 2004 (2003), PMID 14530974
- Sodium [extracellular space] + L-alanine [cytosol] + L-methionine [extracellular space] -> Sodium [cytosol] + L-alanine [extracellular space] + L-methionine [cytosol]. Y+LAT2 Utilized transport, encoded by SLC7A6. PMID 14770309, 14770310.
- Sodium [extracellular space] + L-alanine [extracellular space] + Glycine [cytosol] -> Sodium [cytosol] + L-alanine [cytosol] + Glycine [extracellular space]. Y+LAT2 Utilized transport, encoded by SLC7A6. PMID 14770309, 14770310.
- Sodium [extracellular space] + L-alanine [cytosol] + L-tryptophan [extracellular space] -> Sodium [cytosol] + L-alanine [extracellular space] + L-tryptophan [cytosol]. Y+LAT2 Utilized transport, encoded by SLC7A6. PMID 14770309, 14770310.
- Sodium [extracellular space] + L-alanine [extracellular space] + L-methionine [cytosol] -> Sodium [cytosol] + L-alanine [cytosol] + L-methionine [extracellular space]. Y+LAT2 Utilized transport, encoded by SLC7A6. PMID 14770309, 14770310.
- Sodium [extracellular space] + L-alanine [cytosol] + L-phenylalanine [extracellular space] -> Sodium [cytosol] + L-alanine [extracellular space] + L-phenylalanine [cytosol]. Y+LAT2 Utilized transport, encoded by SLC7A6. PMID 14770309, 14770310.
- Sodium [extracellular space] + L-alanine [extracellular space] + L-tryptophan [cytosol] -> Sodium [cytosol] + L-alanine [cytosol] + L-tryptophan [extracellular space]. Y+LAT2 Utilized transport, encoded by SLC7A6. PMID 14770309, 14770310.
- Sodium [extracellular space] + L-alanine [cytosol] + L-tyrosine [extracellular space] -> Sodium [cytosol] + L-alanine [extracellular space] + L-tyrosine [cytosol]. Y+LAT2 Utilized transport, encoded by SLC7A6. PMID 14770309, 14770310.
- Sodium [extracellular space] + L-alanine [extracellular space] + L-phenylalanine [cytosol] -> Sodium [cytosol] + L-alanine [cytosol] + L-phenylalanine [extracellular space]. Y+LAT2 Utilized transport, encoded by SLC7A6. PMID 14770309, 14770310.
- Sodium [extracellular space] + L-alanine [cytosol] + L-leucine [extracellular space] -> Sodium [cytosol] + L-alanine [extracellular space] + L-leucine [cytosol]. Y+LAT2 Utilized transport, encoded by SLC7A6. PMID 14770309, 14770310.
- Sodium [extracellular space] + L-alanine [extracellular space] + L-tyrosine [cytosol] -> Sodium [cytosol] + L-alanine [cytosol] + L-tyrosine [extracellular space]. Y+LAT2 Utilized transport, encoded by SLC7A6. PMID 14770309, 14770310.
- Sodium [extracellular space] + L-alanine [cytosol] + L-proline [extracellular space] -> Sodium [cytosol] + L-alanine [extracellular space] + L-proline [cytosol]. Y+LAT2 Utilized transport, encoded by SLC7A6. PMID 14770309, 14770310.
- Sodium [extracellular space] + L-alanine [extracellular space] + L-leucine [cytosol] -> Sodium [cytosol] + L-alanine [cytosol] + L-leucine [extracellular space]. Y+LAT2 Utilized transport, encoded by SLC7A6. PMID 14770309, 14770310.
- Sodium [extracellular space] + L-alanine [cytosol] + L-valine [extracellular space] -> Sodium [cytosol] + L-alanine [extracellular space] + L-valine [cytosol]. Y+LAT2 Utilized transport, encoded by SLC7A6. PMID 14770309, 14770310.
- Sodium [extracellular space] + L-alanine [extracellular space] + L-proline [cytosol] -> Sodium [cytosol] + L-alanine [cytosol] + L-proline [extracellular space]. Y+LAT2 Utilized transport, encoded by SLC7A6. PMID 14770309, 14770310.
- Sodium [extracellular space] + L-alanine [cytosol] + L-homoserine [extracellular space] -> Sodium [cytosol] + L-alanine [extracellular space] + L-homoserine [cytosol]. Y+LAT2 Utilized transport, encoded by SLC7A6. PMID 14770309, 14770310.
- Sodium [extracellular space] + L-alanine [extracellular space] + L-valine [cytosol] -> Sodium [cytosol] + L-alanine [cytosol] + L-valine [extracellular space]. Y+LAT2 Utilized transport, encoded by SLC7A6. PMID 14770309, 14770310.
- Sodium [extracellular space] + L-alanine [cytosol] + L-isoleucine [extracellular space] -> Sodium [cytosol] + L-alanine [extracellular space] + L-isoleucine [cytosol]. Y+LAT2 Utilized transport, encoded by SLC7A6. PMID 14770309, 14770310.
- Sodium [extracellular space] + L-alanine [extracellular space] + L-homoserine [cytosol] -> Sodium [cytosol] + L-alanine [cytosol] + L-homoserine [extracellular space]. Y+LAT2 Utilized transport, encoded by SLC7A6. PMID 14770309, 14770310.
- L-alanine [cytosol] + L-lysinium(1+) [extracellular space] -> L-alanine [extracellular space] + L-lysinium(1+) [cytosol]. Amino Acid-Polyamine-Organocation (APC) TCDB:2.A.3.8.15, encoded by SLC7A9. PMID 14770309, 14770310.
- Sodium [extracellular space] + L-alanine [extracellular space] + L-isoleucine [cytosol] -> Sodium [cytosol] + L-alanine [cytosol] + L-isoleucine [extracellular space]. Y+LAT2 Utilized transport, encoded by SLC7A6. PMID 14770309, 14770310.
- L-alanine [cytosol] + L-argininium(1+) [extracellular space] -> L-alanine [extracellular space] + L-argininium(1+) [cytosol]. Amino Acid-Polyamine-Organocation (APC) TCDB:2.A.3.8.15, encoded by SLC7A9. PMID 14770309, 14770310.
- Sodium [extracellular space] + L-alanine [extracellular space] + L-lysinium(1+) [cytosol] -> Sodium [cytosol] + L-alanine [cytosol] + L-lysinium(1+) [extracellular space]. Y+LAT2 Utilized transport, encoded by SLC7A6. PMID 14770309, 14770310.
- L-alanine [cytosol] + L-histidine [extracellular space] -> L-alanine [extracellular space] + L-histidine [cytosol]. Amino Acid-Polyamine-Organocation (APC) TCDB:2.A.3.8.15, encoded by SLC7A9. PMID 14770309, 14770310.
- Sodium [extracellular space] + L-alanine [extracellular space] + L-argininium(1+) [cytosol] -> Sodium [cytosol] + L-alanine [cytosol] + L-argininium(1+) [extracellular space]. Y+LAT2 Utilized transport, encoded by SLC7A6. PMID 14770309, 14770310.
- L-alanine [cytosol] + L-citrulline [extracellular space] -> L-alanine [extracellular space] + L-citrulline [cytosol]. Amino Acid-Polyamine-Organocation (APC) TCDB:2.A.3.8.15, encoded by SLC7A9. PMID 14770309, 14770310.
- Sodium [extracellular space] + Ornithine [cytosol] + L-alanine [extracellular space] -> Sodium [cytosol] + L-alanine [cytosol] + Ornithine [extracellular space]. Y+LAT2 Utilized transport, encoded by SLC7A6. PMID 14770309, 14770310.
- H2O + D-Alanyl-D-alanine <-> 2 L-alanine in the cytosol. Hydrolysis of Alanylalanine, encoded by CNDP1 or CNDP2. PMID 6993048, 4919261, 20178671, 12473676. Dipeptides and tripeptides enter the brush border of the intestinal mucosal cells, where they are hydrolyzed to free amino acids, which are then transported into hepatic portal vein. Peptides entering by transcellular or paracellular mechanisms elicit allergic reactions to food (Robert K. Murray, David A. Bender, Kathleen M. Botham, Peter J. kennelly, Victor W. Rodwell, P. Anthony Weil (2009) 28th edition, Harper's illustrated biochemistry,Mc Graw Hill, page 462). formation and hydrolysis of diglycine is a reversible process (David L. Nelson, Michael M. Cox, Lehniniger principles of biochemist
- L-alanine [cytosol] + L-cystine [extracellular space] -> L-alanine [extracellular space] + L-cystine [cytosol]. transport of L-Cystine into the cell in exchange for L-Alanine by b0,+AT transporter at the apical surfaces of the membranes of small intestine and renal cells., encoded by SLC7A9 and SLC3A1. PMID 10958334, 19184091, 18195088, 11546643. sodium independant antiport transport system, exchanges di-basic amino acids into the cells and neutral amino acids out of the cell. Located on the apical surfaces of transporting epithelia. Cellular localization being small intestine, kidney (proximal tubule), lung, placenta, brain and thymus. Requires the heterodimerization with rBAT glycoprotein. (PMID: 10958334).
- Sodium [extracellular space] + L-alanine [extracellular space] + L-histidine [cytosol] -> Sodium [cytosol] + L-alanine [cytosol] + L-histidine [extracellular space]. Y+LAT2 Utilized transport, encoded by SLC7A6. PMID 14770309, 14770310.
- L-alanine [cytosol] + Ornithine [extracellular space] -> Ornithine [cytosol] + L-alanine [extracellular space]. transport of L-Ornithine into the cell in exchange for L-Alanine by b0,+AT transporter at the apical surfaces of the membranes of small intestine and renal cells., encoded by SLC7A9 and SLC3A1. PMID 10958334, 19184091, 18195088, 11546643. sodium independant antiport transport system, exchanges di-basic amino acids into the cells and neutral amino acids out of the cell. Located on the apical surfaces of transporting epithelia. Cellular localization being small intestine, kidney (proximal tubule), lung, placenta, brain and thymus. Requires the heterodimerization with rBAT glycoprotein. (PMID: 10958334).
- Sodium [extracellular space] + L-alanine [extracellular space] + L-citrulline [cytosol] -> Sodium [cytosol] + L-alanine [cytosol] + L-citrulline [extracellular space]. Y+LAT2 Utilized transport, encoded by SLC7A6. PMID 14770309, 14770310.
- L-citrulline [cytosol] <-> L-citrulline [extracellular space]. Amino Acid-Polyamine-Organocation (APC) TCDB:2.A.3.3.2, encoded by SLC7A2. PMID 10049700, 10072483, 10391915, 10574970, 11004451, 11311135, 11389679, 11557028, 11564694, 11742812, 11827462, 12117417, 12824232, 12883891, 14574404, 14770310, 15465786, 16082501, 16288981, 17466261, 1904693, 4424190, 6432599, 7690540, 7718542, 9751058, 9759917, 9868191.
- L-citrulline [cytosol] + Ornithine [extracellular space] <-> Ornithine [cytosol] + L-citrulline [extracellular space]. Amino Acid-Polyamine-Organocation (APC) TCDB:2.A.3.8.15, encoded by SLC7A9. PMID 14770309, 14770310.
- L-lysinium(1+) [extracellular space] + L-citrulline [cytosol] <-> L-lysinium(1+) [cytosol] + L-citrulline [extracellular space]. Y+LAT2 Utilized transport, encoded by SLC7A6. PMID 14770309, 14770310.
- L-argininium(1+) [extracellular space] + L-citrulline [cytosol] <-> L-argininium(1+) [cytosol] + L-citrulline [extracellular space]. Y+LAT2 Utilized transport, encoded by SLC7A6. PMID 14770309, 14770310.
- Ornithine [cytosol] + L-argininium(1+) [extracellular space] <-> L-argininium(1+) [cytosol] + Ornithine [extracellular space]. Y+LAT2 Utilized transport, encoded by SLC7A6. PMID 14770309, 14770310.
- L-argininium(1+) [extracellular space] + L-histidine [cytosol] <-> L-argininium(1+) [cytosol] + L-histidine [extracellular space]. Y+LAT2 Utilized transport, encoded by SLC7A6. PMID 14770309, 14770310.
- Sodium [extracellular space] + Glycine [extracellular space] + L-argininium(1+) [cytosol] -> Sodium [cytosol] + Glycine [cytosol] + L-argininium(1+) [extracellular space]. Y+LAT2 Utilized transport, encoded by SLC7A6. PMID 14770309, 14770310.
- L-lysinium(1+) [cytosol] + L-argininium(1+) [extracellular space] -> L-argininium(1+) [cytosol] + L-lysinium(1+) [extracellular space]. Arginine/Lysine exchanger (Arg in), encoded by SLC7A6 and SLC3A2. PMID 14770310. SAB  see PMID 14770310
- Sodium [extracellular space] + L-glutamine [extracellular space] + L-argininium(1+) [cytosol] -> Sodium [cytosol] + L-glutamine [cytosol] + L-argininium(1+) [extracellular space]. Y+LAT2 Utilized transport, encoded by SLC7A6. PMID 14770309, 14770310.
- Sodium [extracellular space] + L-argininium(1+) [extracellular space] -> Sodium [cytosol] + L-argininium(1+) [cytosol]. L-arginine transport in via sodium symport, encoded by SLC6A14. PMID 11133652, 12719981.
- Sodium [extracellular space] + L-serine [extracellular space] + L-argininium(1+) [cytosol] -> Sodium [cytosol] + L-serine [cytosol] + L-argininium(1+) [extracellular space]. Y+LAT2 Utilized transport, encoded by SLC7A6. PMID 14770309, 14770310.
- L-argininium(1+) [extracellular space] -> L-argininium(1+) [cytosol]. L-arginine transport via diffusion (extracellular to cytosol), encoded by (SLC7A1) or (SLC7A2) or (SLC38A4) or (SLC7A3). PMID 11342143, 11414754, 11591158, 11891586, 12049641, 1348489, 14770310, 7534987, 8954799.
- Sodium [extracellular space] + L-argininium(1+) [cytosol] + L-methionine [extracellular space] -> Sodium [cytosol] + L-argininium(1+) [extracellular space] + L-methionine [cytosol]. Y+LAT2 Utilized transport, encoded by SLC7A6. PMID 14770309, 14770310.
- Glycine [cytosol] + L-argininium(1+) [extracellular space] -> Glycine [extracellular space] + L-argininium(1+) [cytosol]. Amino Acid-Polyamine-Organocation (APC) TCDB:2.A.3.8.15, encoded by SLC7A9. PMID 14770309, 14770310.
- Sodium [extracellular space] + L-argininium(1+) [cytosol] + L-tryptophan [extracellular space] -> Sodium [cytosol] + L-argininium(1+) [extracellular space] + L-tryptophan [cytosol]. Y+LAT2 Utilized transport, encoded by SLC7A6. PMID 14770309, 14770310.
- L-glutamine [cytosol] + L-argininium(1+) [extracellular space] -> L-glutamine [extracellular space] + L-argininium(1+) [cytosol]. Amino Acid-Polyamine-Organocation (APC) TCDB:2.A.3.8.15, encoded by SLC7A9. PMID 14770309, 14770310.
- Sodium [extracellular space] + L-argininium(1+) [cytosol] + L-phenylalanine [extracellular space] -> Sodium [cytosol] + L-argininium(1+) [extracellular space] + L-phenylalanine [cytosol]. Y+LAT2 Utilized transport, encoded by SLC7A6. PMID 14770309, 14770310.
- L-serine [cytosol] + L-argininium(1+) [extracellular space] -> L-serine [extracellular space] + L-argininium(1+) [cytosol]. Amino Acid-Polyamine-Organocation (APC) TCDB:2.A.3.8.15, encoded by SLC7A9. PMID 14770309, 14770310.
- Sodium [extracellular space] + L-argininium(1+) [cytosol] + L-tyrosine [extracellular space] -> Sodium [cytosol] + L-argininium(1+) [extracellular space] + L-tyrosine [cytosol]. Y+LAT2 Utilized transport, encoded by SLC7A6. PMID 14770309, 14770310.
- L-argininium(1+) [extracellular space] + L-methionine [cytosol] -> L-argininium(1+) [cytosol] + L-methionine [extracellular space]. Amino Acid-Polyamine-Organocation (APC) TCDB:2.A.3.8.15, encoded by SLC7A9. PMID 14770309, 14770310.
- Sodium [extracellular space] + L-cysteine [extracellular space] + L-argininium(1+) [cytosol] -> Sodium [cytosol] + L-cysteine [cytosol] + L-argininium(1+) [extracellular space]. Y+LAT2 Utilized transport, encoded by SLC7A6. PMID 14770309, 14770310.
- L-argininium(1+) [extracellular space] + L-tryptophan [cytosol] -> L-argininium(1+) [cytosol] + L-tryptophan [extracellular space]. Amino Acid-Polyamine-Organocation (APC) TCDB:2.A.3.8.15, encoded by SLC7A9. PMID 14770309, 14770310.
- Sodium [extracellular space] + L-argininium(1+) [cytosol] + L-leucine [extracellular space] -> Sodium [cytosol] + L-argininium(1+) [extracellular space] + L-leucine [cytosol]. Y+LAT2 Utilized transport, encoded by SLC7A6. PMID 14770309, 14770310.
- L-argininium(1+) [extracellular space] + L-phenylalanine [cytosol] -> L-argininium(1+) [cytosol] + L-phenylalanine [extracellular space]. Amino Acid-Polyamine-Organocation (APC) TCDB:2.A.3.8.15, encoded by SLC7A9. PMID 14770309, 14770310.
- Sodium [extracellular space] + L-argininium(1+) [cytosol] + L-proline [extracellular space] -> Sodium [cytosol] + L-argininium(1+) [extracellular space] + L-proline [cytosol]. Y+LAT2 Utilized transport, encoded by SLC7A6. PMID 14770309, 14770310.
- L-argininium(1+) [extracellular space] + L-tyrosine [cytosol] -> L-argininium(1+) [cytosol] + L-tyrosine [extracellular space]. Amino Acid-Polyamine-Organocation (APC) TCDB:2.A.3.8.15, encoded by SLC7A9. PMID 14770309, 14770310.
- Sodium [extracellular space] + L-asparagine [extracellular space] + L-argininium(1+) [cytosol] -> Sodium [cytosol] + L-asparagine [cytosol] + L-argininium(1+) [extracellular space]. Y+LAT2 Utilized transport, encoded by SLC7A6. PMID 14770309, 14770310.
- L-cysteine [cytosol] + L-argininium(1+) [extracellular space] -> L-cysteine [extracellular space] + L-argininium(1+) [cytosol]. Amino Acid-Polyamine-Organocation (APC) TCDB:2.A.3.8.15, encoded by SLC7A9. PMID 14770309, 14770310.
- Sodium [extracellular space] + L-argininium(1+) [cytosol] + L-valine [extracellular space] -> Sodium [cytosol] + L-argininium(1+) [extracellular space] + L-valine [cytosol]. Y+LAT2 Utilized transport, encoded by SLC7A6. PMID 14770309, 14770310.
- L-argininium(1+) [extracellular space] + L-leucine [cytosol] -> L-argininium(1+) [cytosol] + L-leucine [extracellular space]. Amino Acid-Polyamine-Organocation (APC) TCDB:2.A.3.8.15, encoded by SLC7A9. PMID 14770309, 14770310.
- Sodium [extracellular space] + L-threonine [extracellular space] + L-argininium(1+) [cytosol] -> Sodium [cytosol] + L-threonine [cytosol] + L-argininium(1+) [extracellular space]. Y+LAT2 Utilized transport, encoded by SLC7A6. PMID 14770309, 14770310.
- L-argininium(1+) [extracellular space] + L-proline [cytosol] -> L-argininium(1+) [cytosol] + L-proline [extracellular space]. Amino Acid-Polyamine-Organocation (APC) TCDB:2.A.3.8.15, encoded by SLC7A9. PMID 14770309, 14770310.
- Sodium [extracellular space] + L-argininium(1+) [cytosol] + L-homoserine [extracellular space] -> Sodium [cytosol] + L-argininium(1+) [extracellular space] + L-homoserine [cytosol]. Y+LAT2 Utilized transport, encoded by SLC7A6. PMID 14770309, 14770310.
- L-asparagine [cytosol] + L-argininium(1+) [extracellular space] -> L-asparagine [extracellular space] + L-argininium(1+) [cytosol]. Amino Acid-Polyamine-Organocation (APC) TCDB:2.A.3.8.15, encoded by SLC7A9. PMID 14770309, 14770310.
- Sodium [extracellular space] + L-argininium(1+) [cytosol] + L-isoleucine [extracellular space] -> Sodium [cytosol] + L-argininium(1+) [extracellular space] + L-isoleucine [cytosol]. Y+LAT2 Utilized transport, encoded by SLC7A6. PMID 14770309, 14770310.